One carbon pool by folate in an organism or community that the file does not name
Subsystem of Vculicisfloridensis (maureencarey/paradigm), a genome-scale metabolic model of an organism or community that the file does not name. It holds 3 reactions and 1 gene.
The model file names no subsystems; reactions are grouped by the subsystem or pathway that their identifiers have in BiGG, VMH, KEGG or MetaCyc, so a group may be only a fragment of its pathway.

1. Folate reductase (FOLR2_1), EC 1.5.1.3
   Folate + H+ + NADPH → 7,8-Dihydrofolate + NADP+  (cytosol)
   Genes: VCUG_00165-t26_1-p1

2. Dihydrofolate reductase (NAD+) (DHFR2i), EC 1.5.1.3
   7,8-Dihydrofolate + H+ + NADH → NAD+ + 5,6,7,8-Tetrahydrofolate  (cytosol)
   Genes: VCUG_00165-t26_1-p1

3. Fldact (FldAct)
   Formaldehyde + 5,6,7,8-Tetrahydrofolate → H2O + 5,10-Methylenetetrahydrofolate  (cytosol)